Fructose and mannose metabolism in an organism or community that the file does not name
Subsystem of SRR9220156.asm1 (Gibbons-Lab/2021_microbiome_course_data), a genome-scale metabolic model of an organism or community that the file does not name. It holds 8 reactions and 14 genes.
The model file names no subsystems; reactions are grouped by the subsystem or pathway that their identifiers have in BiGG, VMH, KEGG or MetaCyc, so a group may be only a fragment of its pathway.

1. A6PAG
   ATP + D-Galactose -> ADP + D-Galactose 6-phosphate + H+  (cytosol)
   Genes: k141_207_26

2. CD6P
   CTP + D-Fructose 6-phosphate -> CDP + D-Fructose 1,6-bisphosphate + H+  (cytosol)
   Genes: k141_9_18

3. D Fructose 1 phosphate D glyceraldehyde 3 phosphate lyase, EC 4.1.2.13
   D-Fructose 1-phosphate <-> Dihydroxyacetone phosphate + D-Glyceraldehyde  (cytosol)
   Genes: k141_164_13 or k141_235_3 or k141_287_7 or k141_93_41

4. ID6P
   D-Fructose 6-phosphate + ITP -> D-Fructose 1,6-bisphosphate + H+ + IDP  (cytosol)
   Genes: k141_9_18

5. Mannose 1 phosphate guanylyltransferase, EC 2.7.7.13
   GTP + H+ + D-Mannose 1-phosphate -> GDP-D-mannose + Diphosphate  (cytosol)
   Genes: k141_189_44 or k141_189_54 or k141_211_89

6. L-rhamnose transport via proton symport
   H+ [extracellular space] + L-Rhamnose [extracellular space] -> H+ [cytosol] + L-Rhamnose [cytosol]
   Genes: k141_72_83

7. D sorbitol dehydrogenase  D fructose producing, EC 1.1.1.14, 1.1.1.15
   NAD+ + D-Sorbitol -> D-Fructose + H+ + NADH  (cytosol)
   Genes: k141_20_33 or k141_287_47 or k141_72_82 or k141_72_84

8. UTP:D-fructose-6-phosphate 1-phosphotransferase EC:2.7.1.11
   D-Fructose 6-phosphate + UTP -> D-Fructose 1,6-bisphosphate + H+ + UDP  (cytosol)
   Genes: k141_9_18

Genes: k141_207_26, k141_9_18, k141_164_13, k141_235_3, k141_287_7, k141_93_41, k141_189_44, k141_189_54, k141_211_89, k141_72_83, k141_20_33, k141_287_47, k141_72_82, k141_72_84